A KEGG organism pathway
Organism: Acidovorax sp. DW039 (Prokaryotes > Bacteria > Betaproteobacteria > Acidovorax)
Genes are placed on KEGG's reference pathway by orthology. The organism may not use every step.

Genes:
ACDW_08460: D-alanine--D-alanine ligase [K01921; EC 6.3.2.4]
alr (ACDW_03220): (GenBank) alanine racemase [K01775; EC 5.1.1.1]
murF (ACDW_08400): (GenBank) UDP-N-acetylmuramoyl-tripeptide--D-alanyl-D-alanine ligase [K01929; EC 6.3.2.10]
ACDW_08410: phospho-N-acetylmuramoyl-pentapeptide-transferase [K01000; EC 2.7.8.13]
murG (ACDW_08440): (GenBank) undecaprenyldiphospho-muramoylpentapeptide beta-N-acetylglucosaminyltransferase [K02563; EC 2.4.1.227]

This pathway is Vancomycin resistance - Acidovorax sp. DW039.
KEGG pathway aciq01502
Class: Human Diseases > Drug resistance: antimicrobial
